SRR9275458.asm1 (Gibbons-Lab/2021_microbiome_course_data): Transport, ABC system
Organism: an organism or community that the file does not name
6 reactions and 12 genes.
The model file names no subsystems; reactions are grouped by the subsystem or pathway that their identifiers have in BiGG, VMH, KEGG or MetaCyc, so a group may be only a fragment of its pathway.

1. GABA transport via ABC system  periplasm (4ABUTabcpp)
   4-Aminobutanoate [periplasm] + ATP [cytosol] + H2O [cytosol] => 4-Aminobutanoate [cytosol] + ADP [cytosol] + H+ [cytosol] + Phosphate [cytosol]
   Genes: k141_23_121

2. L Alaninylglutamate  LalaLglu  transport via ABC system  periplasm (ALAGLUabcpp)
   L-alanine-L-glutamate [periplasm] + ATP [cytosol] + H2O [cytosol] => L-alanine-L-glutamate [cytosol] + ADP [cytosol] + H+ [cytosol] + Phosphate [cytosol]
   Genes: (k141_15_196 and k141_15_197 and k141_25_149 and k141_25_183) or (k141_15_196 and k141_15_197 and k141_15_200 and k141_25_149 and k141_25_183)

3. Carnosine transport via ABC system  periplasm (CARNabcpp)
   ATP [cytosol] + L-Carnosine [periplasm] + H2O [cytosol] => ADP [cytosol] + L-Carnosine [cytosol] + H+ [cytosol] + Phosphate [cytosol]
   Genes: (k141_15_196 and k141_15_197 and k141_25_149 and k141_25_183) or (k141_15_196 and k141_15_197 and k141_15_200 and k141_25_149 and k141_25_183)

4. Phenylacetaldehyde transport via ABC system  periplasm (PACALtabcpp)
   ATP [cytosol] + H2O [cytosol] + Phenylacetaldehyde [periplasm] => ADP [cytosol] + H+ [cytosol] + Phenylacetaldehyde [cytosol] + Phosphate [cytosol]
   Genes: k141_13_14

5. Phenyl ethylamine transport via ABC system  periplasm (PEAtabcpp)
   ATP [cytosol] + H2O [cytosol] + Phenethylamine [periplasm] => ADP [cytosol] + H+ [cytosol] + Phenethylamine [cytosol] + Phosphate [cytosol]
   Genes: k141_13_14

6. Urea transport via ABC system (periplasm) (UREAabcpp)
   ATP [cytosol] + H2O [cytosol] + Urea [periplasm] => ADP [cytosol] + H+ [cytosol] + Phosphate [cytosol] + Urea [cytosol]
   Genes: (k141_15_244 and k141_15_245 and k141_15_247 and k141_15_248) or (k141_15_244 and k141_15_245 and k141_15_247 and k141_23_78)
   Rhea 32803, 32804; MetaNetX MNXR105155

Genes: k141_23_121, k141_15_196, k141_15_197, k141_25_149, k141_25_183, k141_15_200, k141_13_14, k141_15_244, k141_15_245, k141_15_247, k141_15_248, k141_23_78